iMM904_NADcorrected_1127_FTHFLm_YPD (tlawrence3/Tasmanian-Devil): Complex Alcohol Metabolism
Organism: Saccharomyces cerevisiae S288C
26 reactions and 17 genes.

reaction | equation | compartment | EC | gene rule | PMID
3MOBDC: 3 Methyl 2 oxobutanoate decarboxylase | 3 Methyl 2 oxobutanoate + H → 2_methylpropanal + CO2 | cytoplasm | 4.1.1.72 | PDC5 or PDC1 or (PDC6 and PDC6) | -
ALCD23xi: aldehyde dehydrogenase isobutyl alcohol NAD | 2_methylpropanal + H + Nicotinamide adenine dinucleotide reduced → isobutyl_alcohol + NAD+ | cytoplasm | 1.1.1.1 | ADH4 or ADH5 or SFA1 or ADH1 or ADH2 | -
OHACT4: Alcohol Acetyltransferase isobutyl alcohol | Acetyl_CoA + isobutyl_alcohol → Coenzyme_A + isobutyl_acetate | cytoplasm | - | ATF1 or ATF2 | -
ACHLE2: Isobutyl acetate hydrolyzing esterase | H2O + isobutyl_acetate → Acetate + H + isobutyl_alcohol | cytoplasm | 3.1 | IAH1 | -
ALCD23yi: aldehyde dehydrogenase isobutyl alcohol NADP | 2_methylpropanal + H + Nicotinamide adenine dinucleotide phosphate reduced → isobutyl_alcohol + NADP+ | cytoplasm | 1.1.1, 1.1.1.1, 1.1.1.21 | CSG2 or ADH6 | -
3MOPDC: 3 Methyl 2 oxopentanoate decarboxylase | S 3 Methyl 2 oxopentanoate + H → 2_methylbutyraldehyde + CO2 | cytoplasm | 4.1.1.72 | PDC1 or THI3 or PDC5 or PDC6 or ARO10 | -
ALCD22xi: aldehyde dehydrogenase 2 methylbutanol NAD | 2_methylbutyraldehyde + H + Nicotinamide adenine dinucleotide reduced → 2 methyl 1 butanol + NAD+ | cytoplasm | 1.1.1.1, 1.1.1.2 | ADH5 or ADH2 or SFA1 or ADH4 or ADH1 | -
OHACT3: Alcohol Acetyltransferase 2 methylbutanol | 2 methyl 1 butanol + Acetyl_CoA → 2 methylbutyl acetate + Coenzyme_A | cytoplasm | - | ATF1 or ATF2 | -
ALCD22yi: aldehyde dehydrogenase 2 methylbutanol NADP | 2_methylbutyraldehyde + H + Nicotinamide adenine dinucleotide phosphate reduced → 2 methyl 1 butanol + NADP+ | cytoplasm | 1.1.1.2, 1.1.1.21 | YPR1 or ADH6 or CSG2 | -
4MOPDC: 4 Methyl 2 oxopentanoate decarboxylase | 4 Methyl 2 oxopentanoate + H → 3_Methylbutanal + CO2 | cytoplasm | 4.1.1.1 | THI3 or ARO10 | -
ALCD24xi: aldehyde dehydrogenase isoamyl alcohol NAD | 3_Methylbutanal + H + Nicotinamide adenine dinucleotide reduced → Isoamyl_alcohol + NAD+ | cytoplasm | 1.1.1.1, 1.1.1.265 | SFA1 or ADH4 or ADH2 or ADH1 or ADH5 | -
OHACT2: Alcohol Acetyltransferase isoamyl alcohol | Acetyl_CoA + Isoamyl_alcohol → Coenzyme_A + isoamyl_acetate | cytoplasm | 2.3.1.84 | ATF1 or ATF2 | -
ACHLE1: Isoamyl acetate hydrolyzing esterase | H2O + isoamyl_acetate → Acetate + H + Isoamyl_alcohol | cytoplasm | 3.1 | IAH1 | -
ALCD24yi: aldehyde dehydrogenase isoamyl alcohol NADP | 3_Methylbutanal + H + Nicotinamide adenine dinucleotide phosphate reduced → Isoamyl_alcohol + NADP+ | cytoplasm | 1.1.1.265 | ADH6 or CSG2 | -
ALCD22xim: aldehyde dehydrogenase 2 methylbutanol NAD mitochondrial | 2_methylbutyraldehyde + H + Nicotinamide adenine dinucleotide reduced → 2 methyl 1 butanol + NAD+ | mitochondrion | 1.1.1.1, 1.1.1.2 | ADH3 | -
ALCD23xim: aldehyde dehydrogenase isobutyl alcohol NAD mitochondrial | 2_methylpropanal + H + Nicotinamide adenine dinucleotide reduced → isobutyl_alcohol + NAD+ | mitochondrion | 1.1.1.1 | ADH3 | -
ALCD24xim: aldehyde dehydrogenase isoamyl alcohol NAD mitochondrial | 3_Methylbutanal + H + Nicotinamide adenine dinucleotide reduced → Isoamyl_alcohol + NAD+ | mitochondrion | 1.1.1.1, 1.1.1.265 | ADH3 | -
ALCD25xim: aldehyde dehydrogenase 2 phenylethanol NAD mitochondrial | H + Nicotinamide adenine dinucleotide reduced + Phenylacetaldehyde → 2_phenylethanol + NAD+ | mitochondrion | 1.1.1.1, 1.1.1.90 | ADH3 | -
ALCD26xi: aldehyde dehydrogenase tryptophol NAD | H + Indole 3 acetaldehyde + Nicotinamide adenine dinucleotide reduced → Indole 3 ethanol + NAD+ | cytoplasm | 1.1.1.190 | ADH4 or SFA1 or ADH2 or ADH5 or ADH1 | -
ALCD26xim: aldehyde dehydrogenase tryptophol NAD mitochondrial | H + Indole 3 acetaldehyde + Nicotinamide adenine dinucleotide reduced → Indole 3 ethanol + NAD+ | mitochondrion | 1.1.1.190 | ADH3 | -
PPYRDC: Phenylpyruvate decarboxylase | H + Phenylpyruvate → CO2 + Phenylacetaldehyde | cytoplasm | 4.1.1.-, 4.1.1.43 | PDC1 or PDC5 or PDC6 or ARO10 | -
ALCD25xi: aldehyde dehydrogenase 2 phenylethanol NAD | H + Nicotinamide adenine dinucleotide reduced + Phenylacetaldehyde → 2_phenylethanol + NAD+ | cytoplasm | 1.1.1.1, 1.1.1.90 | ADH4 or ADH2 or SFA1 or ADH1 or ADH5 | -
OHACT5: Alcohol Acetyltransferase Phenylethanol alcohol | 2_phenylethanol + Acetyl_CoA → Coenzyme_A + Phenethyl_acetate | cytoplasm | 2.3.1.224 | ATF1 or ATF2 | -
ALCD25yi: aldehyde dehydrogenase 2 phenylethanol NADP | H + Nicotinamide adenine dinucleotide phosphate reduced + Phenylacetaldehyde → 2_phenylethanol + NADP+ | cytoplasm | 1.1.1, 1.1.1.21 | ADH6 or CSG2 | -
ACHLE3: Ethyl acetate hydrolyzing esterase | Acetic_ester + H2O → Acetate + Ethanol + H | cytoplasm | - | IAH1 | -
OHACT1: Alcohol Acetyltransferase ethanol | Acetyl_CoA + Ethanol → Acetic_ester + Coenzyme_A | cytoplasm | - | ATF1 or ATF2 | -